One subsystem of 40041.89 (emmamglass/Bacterial_Pathogens_GENRE_Database), a genome-scale metabolic model of Streptococcus equi subsp. zooepidemicus: 4 reactions and 6 genes.
The model file names no subsystems; reactions are grouped by the subsystem or pathway that their identifiers have in BiGG, VMH, KEGG or MetaCyc, so a group may be only a fragment of its pathway.
Gene identifiers with a prefix, such as vir:X953_15095, appear to be sequence matches in KEGG and can belong to other species.

1. Sulfatide sulfohydrolase, EC 3.1.6.1, 3.1.6.8
   Sulfatide + H2O ⇌ Sulfate + Cerebroside + H+  (cytosol)
   Genes: vir:X953_15095

2. Acylneuraminyl hydrolase, EC 3.2.1.18
   5-acetamido-3,5-dideoxy-D-glycero-beta-D-galacto-non-2-ulopyranosonate + Cerebroside ⇌ GM4 + H2O  (cytosol)
   Genes: sez:Sez_1425 or sezo:SeseC_01852

3. Sphinganine Nadp 3 Oxidoreductase, EC 1.1.1.102
   Sphinganine + NADP ⇌ 3-Dehydrosphinganine + NADPH + H+  (cytosol)
   Genes: lfs:HFV01_11640

4. R06099, EC 3.2.1.23
   LacCer + H2O ⇌ alpha-D-Galactose + Glucocerebroside  (cytosol)
   Genes: vhl:BME96_15610 or sez:Sez_1496

Subsystem: Sphingolipid metabolism